# D-Amino acid metabolism - Natrarchaeobaculum sulfurireducens AArc1
KEGG pathway nan00470
Organism: Natrarchaeobaculum sulfurireducens AArc1 (Prokaryotes > Archaea > Methanobacteriota > Natrarchaeobaculum)
The steps and any description are KEGG's general ones. This genome's genes are matched to them by orthology.
Class: Metabolism > Metabolism of other amino acids

Reactions:
- D-Glutamine => D-Glutamate. D-Glutamine + H2O <=> D-Glutamate + Ammonia (R01579, EC 3.5.1.2). Catalysed by phosphoribosylformylglycinamidine synthase subunit PurQ / glutaminase: AArc1_3315.
- D-Glutamate => N-Acetyl-D-glutamate. D-Glutamate + Acetyl-CoA <=> N-Acetyl-D-glutamate + CoA (R13096, EC 2.3.1.-). Catalysed by D-glutamate N-acetyltransferase: AArc1_3123.
- N-Acetyl-D-glutamate <=> N-Acetyl-L-glutamate (R13097, EC 5.1.1.25). Catalysed by L-Ala-D/L-Glu epimerase / N-acetyl-D-glutamate racemase: AArc1_1810, AArc1_3124.
- L-Proline <=> D-Proline (R01255, EC 5.1.1.4). Catalysed by proline racemase: AArc1_5028, AArc1_5131.
- meso-2,6-Diaminoheptanedioate => L-Lysine. meso-2,6-Diaminoheptanedioate <=> L-Lysine + CO2 (R00451, EC 4.1.1.20). Catalysed by diaminopimelate decarboxylase: AArc1_2993.
